One subsystem of StreptococcusInfantis.mdl (vicru93/Community-scale-metabolic-modelling-in-AD), a genome-scale metabolic model of an organism or community that the file does not name: 3 reactions and 1 gene.
The model file names no subsystems; reactions are grouped by the subsystem or pathway that their identifiers have in BiGG, VMH, KEGG or MetaCyc, so a group may be only a fragment of its pathway.

- K+ [cytosol] => K+ [extracellular space]. Potassium uptake (EC 1.A.1.-.-), encoded by REF_Streptococcus_infantis_RAST.CDS.1315. MetaNetX MNXR100950.
- H2S [cytosol] <=> H2S [extracellular space]. h2s transport (periplasm), no gene assigned. MetaNetX MNXR100494.
- H2S2O3 [cytosol] <=> H2S2O3 [extracellular space]. thiosulfate transport via diffusion (extracellular to periplasm), no gene assigned. MetaNetX MNXR104966.

Subsystem: Transport, Outer Membrane Porin